One subsystem of bin88.mdl (vicru93/Community-scale-metabolic-modelling-in-AD), a genome-scale metabolic model of an organism or community that the file does not name: 6 reactions and 8 genes.
The model file names no subsystems; reactions are grouped by the subsystem or pathway that their identifiers have in BiGG, VMH, KEGG or MetaCyc, so a group may be only a fragment of its pathway.

- H+ + D-methylmalonyl-CoA → CO2 + Propionyl-CoA in the cytosol. (S)-methylmalonyl-CoA carboxy-lyase (propanoyl-CoA-forming) (EC 4.1.1.94, 4.1.1.41, 7.2.4.3), encoded by bin88.fa_assembly.RAST.CDS.2989_mRNA and bin88.fa_assembly.RAST.CDS.2989.
- Phosphate + Propionyl-CoA ⇌ CoA + Propionyl phosphate in the cytosol. propanoyl-CoA:phosphate propanoyltransferase (EC 2.3.1.222, 2.3.1.8, 2.3.1.-), encoded by bin88.fa_assembly.RAST.CDS.2596_mRNA and bin88.fa_assembly.RAST.CDS.2596.
- Formate + Propionyl-CoA → CoA + 2-Oxobutyrate in the cytosol. propanoyl-CoA:formate C-propanoyltransferase (EC 2.3.1.54, 2.3.1.-), no gene assigned.
- CoA + 2-Oxobutyrate + 2 Oxidizedferredoxin → CO2 + H+ + Propionyl-CoA + 2 Reducedferredoxin in the cytosol. 2-oxobutanoate:ferredoxin 2-oxidoreductase (CoA-propanoylating) (EC 1.2.7.1, 1.2.7.2), encoded by bin88.fa_assembly.RAST.CDS.576_mRNA and bin88.fa_assembly.RAST.CDS.576.
- NH3 + 2-Oxobutyrate → 1-Aminocyclopropane-1-carboxylate + H2O in the cytosol. 1-aminocyclopropane-1-carboxylate aminohydrolase (isomerizing) (EC 4.1.99.4, 3.5.99.7), no gene assigned.
- NADPH + H+ + 2-Oxopropanal ⇌ NADP + Acetol in the cytosol. aldose reductase (methylglyoxal) (EC 1.1.1.-), encoded by bin88.fa_assembly.RAST.CDS.2695 and bin88.fa_assembly.RAST.CDS.2695_mRNA.

Genes: bin88.fa_assembly.RAST.CDS.2989_mRNA, bin88.fa_assembly.RAST.CDS.2989, bin88.fa_assembly.RAST.CDS.2596_mRNA, bin88.fa_assembly.RAST.CDS.2596, bin88.fa_assembly.RAST.CDS.2695, bin88.fa_assembly.RAST.CDS.2695_mRNA, bin88.fa_assembly.RAST.CDS.576_mRNA, bin88.fa_assembly.RAST.CDS.576

Subsystem: Propanoate metabolism